One subsystem of AGORA2 Salmonella enterica subsp enterica serovar Agona str 21 H 10, a genome-scale metabolic model of Salmonella enterica subsp enterica serovar Agona str 21 H 10, version 2.01: 24 reactions and 27 genes.

- Maltose + maltotriose -> D-glucose + Maltotetraose in the cytosol. Amylomaltase (maltotriose) (EC 2.4.1.25), encoded by SA21_RS10680. MetaNetX MNXR94163.
- Water + alpha-Methyl-D-glucoside <-> D-glucose + methanol in the cytosol. beta-glucosidase (methyl-alpha-D-glucoside) (EC 3.2.1.21), encoded by WP_000871527.1 or SA21_RS23295. MetaNetX MNXR94312.
- Water + beta-Methylglucoside <-> D-glucose + methanol in the cytosol. beta-glucosidase (EC 3.2.1.21), encoded by SA21_RS23295 or WP_000871527.1. MetaNetX MNXR94313.
- 2 Sucrose <-> 1F-beta-D-Fructosylsucrose + D-glucose in the cytosol. Sucrose:sucrose 1F-beta-D-fructosyltransferase, encoded by SA21_RS19530 or WP_000191407.1.
- Maltose + Maltotetraose -> D-glucose + maltopentaose in the cytosol. Amylomaltase (maltotetraose) (EC 2.4.1.25), encoded by SA21_RS10680. MetaNetX MNXR94164.
- Maltose + maltopentaose -> D-glucose + Maltohexaose in the cytosol. Amylomaltase (maltopentaose) (EC 2.4.1.25), encoded by SA21_RS10680. MetaNetX MNXR94165.
- Maltose + Maltohexaose -> D-glucose + maltoheptaose in the cytosol. Amylomaltase (maltohexaose) (EC 2.4.1.25), encoded by SA21_RS10680. MetaNetX MNXR94166.
- maltoheptaose + hydrogenphosphate <-> D-Glucose 1-phosphate + Maltohexaose in the cytosol. Maltodextrin phosphorylase (maltoheptaose) (EC 2.4.1.1), encoded by WP_000082241.1 or SA21_RS10685. MetaNetX MNXR39736.
- 3-Phospho-D-glyceroyl phosphate + D-Glucose 1-phosphate <-> 3-Phospho-D-glycerate + Alpha-D-Glucose 1,6-bisphosphate in the cytosol. 3 phospho D glyceroyl phosphate alpha D glucose 1 phosphate 6 phosphotransferase, encoded by SA21_RS22725. MetaNetX MNXR33785.
- CTP + D-Glucose 1-phosphate + proton <-> CDPglucose + Diphosphate in the cytosol. Glucose-1-phosphate cytidylyltransferase (EC 2.7.7.33), encoded by SA21_RS21535 or WP_000648785.1. MetaNetX MNXR71287.
- maltopentaose + hydrogenphosphate <-> D-Glucose 1-phosphate + Maltotetraose in the cytosol. Maltodextrin phosphorylase (maltopentaose) (EC 2.4.1.1), encoded by WP_000082241.1 or SA21_RS10685. MetaNetX MNXR83380.
- Maltohexaose + hydrogenphosphate <-> D-Glucose 1-phosphate + maltopentaose in the cytosol. Maltodextrin phosphorylase (maltohexaose) (EC 2.4.1.1), encoded by WP_000082241.1 or SA21_RS10685. MetaNetX MNXR39735.
- cellobiose + Water -> 2 D-glucose in the cytosol. 1,4-beta-D-Glucan glucohydrolase (EC 3.2.1.21), encoded by SA21_RS23295 or WP_000871527.1. MetaNetX MNXR6106.
- ATP + cellobiose -> 6-Phospho-beta-D-glucosyl-(1,4)-D-glucose + ADP + proton in the cytosol. beta-glucoside kinase, cellobiose kinase, encoded by SA21_RS20445 or WP_001257320.1. MetaNetX MNXR26477.
- ADP alpha-D-glucoside(2-) -> ADP + Glycogen + proton in the cytosol. glycogen synthase (ADPGlc) (EC 2.4.1.21), encoded by SA21_RS10780. MetaNetX MNXR80378.
- Glycogen + hydrogenphosphate -> D-Glucose 1-phosphate in the cytosol. glycogen phosphorylase, encoded by (SA21_RS10685 or WP_000082241.1) or (SA21_RS10775 or WP_000993424.1). MetaNetX MNXR93939.
- Water + Maltose -> 2 D-glucose in the cytosol. Alpha-Glucosidase (EC 3.2.1.20), encoded by WP_000107277.1 or SA21_RS17515. KEGG R00028; MetaNetX MNXR101350.
- Water + Maltose 6-phosphate -> D-Glucose 6-phosphate + D-glucose in the cytosol. maltose-6-phosphate hydrolase (EC 3.2.1.122), no gene assigned. MetaNetX MNXR93691.
- D-Glucose 6-phosphate + UDPglucose -> proton + alpha,alpha-Trehalose 6-phosphate + UDP in the cytosol. alpha,alpha-trehalose-phosphate synthase (UDP-forming) (EC 2.4.1.15), encoded by SA21_RS13510. MetaNetX MNXR69996.
- Water + alpha,alpha-Trehalose 6-phosphate -> D-Glucose 6-phosphate + D-glucose in the cytosol. trehalose-6-phosphate hydrolase (EC 3.2.1.93), encoded by SA21_RS24660. MetaNetX MNXR93690.
- Water + alpha,alpha-Trehalose 6-phosphate -> hydrogenphosphate + Trehalose in the cytosol. trehalose-phosphatase (EC 3.1.3.12), encoded by SA21_RS13505. MetaNetX MNXR5121.
- Water + Trehalose -> 2 D-glucose in the cytosol. Alpha, Alpha-Trehalase (EC 3.2.1.28), encoded by (WP_000612835.1 or WP_000934254.1 or SA21_RS14105) or SA21_RS11100. KEGG R06103; MetaNetX MNXR95163.
- Acetyl-CoA + Maltose <-> Acetyl-maltose + Coenzyme A in the cytosol. maltose O-acetyltransferase (EC 2.3.1.79), encoded by SA21_RS17185 or WP_001278793.1. MetaNetX MNXR3392.
- Water + UDPglucose -> D-Glucose 1-phosphate + 2 proton + UMP in the cytosol. UDPglucose Pyrophosphohydrolase (EC 3.6.1.45, 3.6.1.8, 3.6.1.9), encoded by SA21_RS17075. KEGG R00287; MetaNetX MNXR105070.

Subsystem: Starch and sucrose metabolism